# Metabolic pathways - Oligella urethralis (part 6 of 6)
KEGG pathway our01100
Organism: Oligella urethralis (Prokaryotes > Bacteria > Betaproteobacteria > Oligella)
The steps and any description are KEGG's general ones. This genome's genes are matched to them by orthology.

Further reactions:
* NAD+ <=> Nicotinamide. NAD+ + Histone N6-acetyl-L-lysine + H2O <=> Nicotinamide + Histone-L-lysine + O-Acetyl-ADP-ribose + H+ (R10633, EC 2.3.1.286). Catalysed by NAD-dependent protein deacetylase/lipoamidase: CEQ07_02980.
* NAD+ <=> Nicotinamide. NAD+ + Protein N6-acetyl-L-lysine + H2O <=> Nicotinamide + Protein lysine + O-Acetyl-ADP-ribose + H+ (R10634, EC 2.3.1.286). Catalysed by NAD-dependent protein deacetylase/lipoamidase: CEQ07_02980.
* NAD+ <=> NADP+. NADPH + NAD+ + H+ <=> NADP+ + NADH + H+ (R13176, EC 7.1.1.1). Catalysed by proton-translocating NAD(P)+ transhydrogenase subunit alpha: CEQ07_06175; proton-translocating NAD(P)+ transhydrogenase subunit beta: CEQ07_06180.
* dGDP <=> dGMP. ATP + dGMP <=> ADP + dGDP (R02090, EC 2.7.4.8). Catalysed by guanylate kinase: CEQ07_05005.
* dCDP <=> dCMP. ATP + dCMP <=> ADP + dCDP (R01665, EC 2.7.4.25). Catalysed by CMP/dCMP kinase: CEQ07_07180.
* L-Alanine <=> D-Alanine (R00401, EC 5.1.1.1). Catalysed by alanine racemase: alr (CEQ07_07415).
* (1R,6S)-1,6-Dihydroxycyclohexa-2,4-diene-1-carboxylate <=> Benzoate. Benzoate + NADPH + H+ + Oxygen <=> (1R,6S)-1,6-Dihydroxycyclohexa-2,4-diene-1-carboxylate + NADP+ (R05622, EC 1.14.12.10). Catalysed by benzoate/toluate 1,2-dioxygenase subunit alpha: CEQ07_11080; benzoate/toluate 1,2-dioxygenase subunit beta: benB; benzoate/toluate 1,2-dioxygenase reductase component: CEQ07_11090.
* Formate <=> CO2. Formate + NAD+ <=> H+ + CO2 + NADH (R00519, EC 1.17.1.9). Catalysed by formate dehydrogenase major subunit: fdnG (CEQ07_06105), CEQ07_06110, CEQ07_08255; formate dehydrogenase iron-sulfur subunit: fdxH (CEQ07_05775), CEQ07_08250; formate dehydrogenase subunit delta: CEQ07_08265; formate dehydrogenase subunit gamma: CEQ07_05770, CEQ07_08245.
* D-Arginine <=> 5-Guanidino-2-oxopentanoate. D-Arginine + 2-Oxo acid <=> 5-Guanidino-2-oxopentanoate + D-Amino acid (R02924, EC 2.6.1.21). Catalysed by D-alanine transaminase: CEQ07_10165.
* Indole <=> L-Tryptophan. L-Serine + Indole <=> L-Tryptophan + H2O (R00674, EC 4.2.1.20). Catalysed by tryptophan synthase alpha chain: CEQ07_08040; tryptophan synthase beta chain: trpB.
* Pyridoxal phosphate <=> Pyridoxamine phosphate. Pyridoxamine phosphate + H2O + Oxygen <=> Pyridoxal phosphate + Ammonia + Hydrogen peroxide (R00277, EC 1.4.3.5). Catalysed by pyridoxamine 5'-phosphate oxidase: pdxH.
* Thiamine <=> 5-(2-Hydroxyethyl)-4-methylthiazole + 4-Amino-5-hydroxymethyl-2-methylpyrimidine. Thiamine + H2O <=> 4-Amino-5-hydroxymethyl-2-methylpyrimidine + 5-(2-Hydroxyethyl)-4-methylthiazole + H+ (R02133, EC 3.5.99.2). Catalysed by thiaminase (transcriptional activator TenA): tenA (CEQ07_02075).
* 4-Amino-5-aminomethyl-2-methylpyrimidine <=> 4-Amino-5-hydroxymethyl-2-methylpyrimidine. 4-Amino-5-aminomethyl-2-methylpyrimidine + H2O <=> 4-Amino-5-hydroxymethyl-2-methylpyrimidine + Ammonia (R09993, EC 3.5.99.2). Catalysed by thiaminase (transcriptional activator TenA): tenA.
* dTTP <=> dTMP. dTTP + H2O <=> dTMP + Diphosphate (R11323, EC 3.6.1.-). Catalysed by nucleoside triphosphate pyrophosphatase: maf.
* Thymidine <=> dTMP. dTMP + H2O <=> Thymidine + Orthophosphate (R01569, EC 3.1.3.5). Catalysed by 5'/3'-nucleotidase: CEQ07_06770.
* 7,8-Diaminononanoate <=> 8-Amino-7-(carboxyamino)nonanoate. 7,8-Diaminononanoate + CO2 <=> 8-Amino-7-(carboxyamino)nonanoate (R12933, EC 6.3.3.3). Catalysed by dethiobiotin synthetase: CEQ07_00085.
* 3-Hydroxypimeloyl-CoA <=> 3-Oxopimeloyl-CoA. 3-Hydroxypimeloyl-CoA + NAD+ <=> 3-Oxopimeloyl-CoA + NADH + H+ (R05305, EC 1.1.1.35). Catalysed by 3-hydroxyacyl-CoA dehydrogenase / enoyl-CoA hydratase / 3-hydroxybutyryl-CoA epimerase / enoyl-CoA isomerase: CEQ07_00290.
* 3-Oxopimeloyl-CoA <=> Glutaryl-CoA. 3-Oxopimeloyl-CoA + CoA <=> Glutaryl-CoA + Acetyl-CoA (R05586, EC 2.3.1.16). Catalysed by acetyl-CoA acyltransferase: CEQ07_10785.
* Biotin <=> Biotinyl-5'-AMP. ATP + Biotin <=> Diphosphate + Biotinyl-5'-AMP (R01074, EC 6.3.4.15). Catalysed by BirA family transcriptional regulator, biotin operon repressor / biotin---[acetyl-CoA-carboxylase] ligase: CEQ07_10185.
* Biotinyl-5'-AMP <=> Holo-[carboxylase]. Biotinyl-5'-AMP + Apo-[carboxylase] <=> AMP + Holo-[carboxylase] (R05145, EC 6.3.4.15). Catalysed by BirA family transcriptional regulator, biotin operon repressor / biotin---[acetyl-CoA-carboxylase] ligase: CEQ07_10185.
* HCO3- <=> CO2. HCO3- + H+ <=> CO2 + H2O (R10092, EC 4.2.1.1). Catalysed by carbonic anhydrase: CEQ07_04965.
* Tetrahydrobiopterin <=> 7,8-Dihydrobiopterin. Tetrahydrobiopterin + NADP+ <=> 7,8-Dihydrobiopterin + NADPH + H+ (R11765, EC 1.5.1.3). Catalysed by dihydrofolate reductase: CEQ07_09755.
* O-Acetyl-L-serine <=> S-Sulfo-L-cysteine. O-Acetyl-L-serine + Thiosulfate <=> S-Sulfo-L-cysteine + Acetate (R03132, EC 2.5.1.144). Catalysed by S-sulfo-L-cysteine synthase (O-acetyl-L-serine-dependent): CEQ07_07125.
* Reduced FMN <=> Prenylated FMNH2. Dimethylallyl phosphate + Reduced FMN <=> Prenylated FMNH2 + Orthophosphate (R11225, EC 2.5.1.129). Catalysed by flavin prenyltransferase: CEQ07_09880.
* S-(Hydroxymethyl)glutathione <=> S-Formylglutathione. S-(Hydroxymethyl)glutathione + NAD+ <=> S-Formylglutathione + NADH + H+ (R06983, EC 1.1.1.284). Catalysed by S-(hydroxymethyl)glutathione dehydrogenase / alcohol dehydrogenase: CEQ07_08630.
* S-Formylglutathione <=> Formate. S-Formylglutathione + H2O <=> Formate + Glutathione (R00527, EC 3.1.2.12). Catalysed by S-formylglutathione hydrolase: fghA (CEQ07_08635).
* Trimethylamine <=> Trimethylamine N-oxide. Trimethylamine + 2 Ferricytochrome c + H2O <=> Trimethylamine N-oxide + 2 Ferrocytochrome c + 2 H+ (R02560, EC 1.7.2.3). Catalysed by trimethylamine-N-oxide reductase (cytochrome c): CEQ07_07960.
* Trimethylamine <=> Trimethylamine N-oxide. Trimethylamine + NADPH + H+ + Oxygen <=> Trimethylamine N-oxide + NADP+ + H2O (R05623, EC 1.14.13.148). Catalysed by trimethylamine monooxygenase: CEQ07_03955.
* Molybdoenzyme molybdenum cofactor <=> Guanylyl molybdenum cofactor. Molybdoenzyme molybdenum cofactor + GTP <=> Guanylyl molybdenum cofactor + Diphosphate (R11581, EC 2.7.7.77). Catalysed by molybdenum cofactor guanylyltransferase: mobA (CEQ07_05755).
* 5-Oxoproline <=> L-Glutamate. ATP + 5-Oxoproline + 2 H2O <=> ADP + Orthophosphate + L-Glutamate (R00251, EC 3.5.2.9). Catalysed by 5-oxoprolinase (ATP-hydrolysing): CEQ07_00230.
* Propanoate <=> Propanoyl-CoA. ATP + Propanoate + CoA <=> AMP + Diphosphate + Propanoyl-CoA (R00925, EC 6.2.1.1). Catalysed by acetyl-CoA synthetase: CEQ07_07060.
* Propanoate <=> Propanoyl phosphate. ATP + Propanoate <=> ADP + Propanoyl phosphate (R01353, EC 2.7.2.1). Catalysed by acetate kinase: CEQ07_11570.
* myo-Inositol 4-phosphate <=> myo-Inositol. myo-Inositol 4-phosphate + H2O <=> myo-Inositol + Orthophosphate (R01186, EC 3.1.3.25). Catalysed by myo-inositol-1(or 4)-monophosphatase: CEQ07_02355, CEQ07_07770.
* 3,4-Dihydroxymandelaldehyde <=> 3,4-Dihydroxyphenylethyleneglycol. 3,4-Dihydroxyphenylethyleneglycol + NAD+ <=> 3,4-Dihydroxymandelaldehyde + NADH + H+ (R04880, EC 1.1.1.1). Catalysed by S-(hydroxymethyl)glutathione dehydrogenase / alcohol dehydrogenase: CEQ07_08630; alcohol dehydrogenase: CEQ07_11495.
* Creatinine <=> N-Methylhydantoin. Creatinine + H2O <=> N-Methylhydantoin + Ammonia (R02922, EC 3.5.4.21). Catalysed by cytosine/creatinine deaminase: CEQ07_02320.
* L-Glutamate 5-semialdehyde <=> L-Glutamate. L-Glutamate 5-semialdehyde + NAD+ + H2O <=> L-Glutamate + NADH + H+ (R00245, EC 1.2.1.88). Catalysed by RHH-type transcriptional regulator, proline utilization regulon repressor / proline dehydrogenase / delta 1-pyrroline-5-carboxylate dehydrogenase: putA.
* sn-Glycerol 3-phosphate <=> Glycerone phosphate. sn-Glycerol 3-phosphate + NAD+ <=> Glycerone phosphate + NADH + H+ (R00842, EC 1.1.1.94). Catalysed by glycerol-3-phosphate dehydrogenase (NAD(P)+): CEQ07_01550.
* sn-Glycerol 3-phosphate <=> Glycerone phosphate. sn-Glycerol 3-phosphate + NADP+ <=> Glycerone phosphate + NADPH + H+ (R00844, EC 1.1.1.94). Catalysed by glycerol-3-phosphate dehydrogenase (NAD(P)+): CEQ07_01550.
* sn-Glycerol 3-phosphate <=> 1-Acyl-sn-glycerol 3-phosphate. Acyl phosphate + sn-Glycerol 3-phosphate <=> 1-Acyl-sn-glycerol 3-phosphate + Orthophosphate (R12241, EC 2.3.1.275). Catalysed by acyl phosphate:glycerol-3-phosphate acyltransferase: CEQ07_06775.
* CDP-diacylglycerol <=> Phosphatidylglycerophosphate. CDP-diacylglycerol + sn-Glycerol 3-phosphate <=> CMP + Phosphatidylglycerophosphate (R01801, EC 2.7.8.5). Catalysed by CDP-diacylglycerol---glycerol-3-phosphate 3-phosphatidyltransferase: pgsA (CEQ07_07670).
* Cardiolipin <=> Phosphatidylglycerol. 2 Phosphatidylglycerol <=> Cardiolipin + Glycerol (R07390, EC 2.7.8.-). Catalysed by cardiolipin synthase A/B: cls (CEQ07_02500).
* D-Glucose 6-phosphate <=> D-Fructose 6-phosphate (R00771, EC 5.3.1.9). Catalysed by glucose-6-phosphate isomerase: CEQ07_00430.
* D-Ornithine <=> 5-Amino-2-oxopentanoic acid. D-Ornithine + 2-Oxo acid <=> 5-Amino-2-oxopentanoic acid + D-Amino acid (R02459, EC 2.6.1.21). Catalysed by D-alanine transaminase: CEQ07_10165.
* Glutathione <=> Cys-Gly. Glutathione + H2O <=> Cys-Gly + L-Glutamate (R00494, EC 3.4.19.13). Catalysed by gamma-glutamyltranspeptidase / glutathione hydrolase: ggt (CEQ07_11415).
* Cys-Gly <=> Glycine + L-Cysteine. Cys-Gly + H2O <=> L-Cysteine + Glycine (R00899, EC 3.4.11.1, 3.4.11.2). Catalysed by leucyl aminopeptidase: CEQ07_08865; aminopeptidase N: CEQ07_03420.
* Glutathione <=> (5-L-Glutamyl)-L-amino acid. Glutathione + L-Amino acid <=> Cys-Gly + (5-L-Glutamyl)-L-amino acid (R01262, EC 2.3.2.2). Catalysed by gamma-glutamyltranspeptidase / glutathione hydrolase: ggt.
* Glutathione <=> R-S-Glutathione. RX + Glutathione <=> Halide + R-S-Glutathione (R03522, EC 2.5.1.18). Catalysed by glutathione S-transferase: CEQ07_01640, CEQ07_06040.
* R-S-Glutathione <=> R-S-Cysteinylglycine. R-S-Glutathione + H2O <=> R-S-Cysteinylglycine + L-Glutamate (R03916, EC 2.3.2.2). Catalysed by gamma-glutamyltranspeptidase / glutathione hydrolase: ggt.
* R-S-Cysteinylglycine <=> S-Substituted L-cysteine. R-S-Cysteinylglycine + H2O <=> S-Substituted L-cysteine + Glycine (R04951, EC 3.4.11.1, 3.4.11.2). Catalysed by leucyl aminopeptidase: CEQ07_08865; aminopeptidase N: CEQ07_03420.
* Glutathione disulfide <=> Glutathione. 2 Glutathione + NADP+ <=> Glutathione disulfide + NADPH + H+ (R00115, EC 1.8.1.7). Catalysed by glutathione reductase (NADPH): CEQ07_09770.
* Glutathione <=> 5-Oxoproline + Cys-Gly. Glutathione <=> Cys-Gly + 5-Oxoproline (R11861, EC 4.3.2.7). Catalysed by glutathione-specific gamma-glutamylcyclotransferase: CEQ07_02970.
* Tetrathionate <=> Thiosulfate. Tetrathionate + 2 e- <=> 2 Thiosulfate (R10150). Catalysed by tetrathionate reductase subunit A: CEQ07_10615; tetrathionate reductase subunit B: CEQ07_10625; tetrathionate reductase subunit C: CEQ07_10620.
* Nitroalkane <=> Nitrite. Ethylnitronate + Oxygen + Reduced FMN <=> Acetaldehyde + Nitrite + FMN + H2O (R00025, EC 1.13.12.16). Catalysed by nitronate monooxygenase: CEQ07_02095, CEQ07_06415, CEQ07_11255.
* Peptide <=> L-Proline. Peptide + H2O <=> L-Proline + Peptide (R00135, EC 3.4.11.5). Catalysed by proline iminopeptidase: pip (CEQ07_00830).
* L-Asparagine <=> L-Aspartate. L-Asparagine + H2O <=> L-Aspartate + Ammonia (R00485, EC 3.5.1.1). Catalysed by L-asparaginase: CEQ07_00355.
* ITP <=> IMP. ITP + H2O <=> IMP + Diphosphate (R00720, EC 3.6.1.66). Catalysed by XTP/dITP diphosphohydrolase: rdgB.
* ITP <=> IDP. ATP + IDP <=> ADP + ITP (R00722, EC 2.7.4.6). Catalysed by nucleoside-diphosphate kinase: CEQ07_04815.
* Ethanol <=> Acetaldehyde. Ethanol + NAD+ <=> Acetaldehyde + NADH + H+ (R00754, EC 1.1.1.1). Catalysed by S-(hydroxymethyl)glutathione dehydrogenase / alcohol dehydrogenase: CEQ07_08630; alcohol dehydrogenase: CEQ07_11495; alcohol / (R,R)-butanediol / aldehyde dehydrogenase: CEQ07_06930.
* ADP-ribose <=> D-Ribose 5-phosphate. ADP-ribose + H2O <=> AMP + D-Ribose 5-phosphate (R01054, EC 3.6.1.13, 3.6.1.-). Catalysed by ADP-ribose diphosphatase: CEQ07_02490.
* Histamine <=> L-Histidine. L-Histidine <=> Histamine + CO2 (R01167, EC 4.1.1.22). Catalysed by histidine decarboxylase: CEQ07_03535.
* O-Acetyl-L-homoserine <=> L-Homocysteine. O-Acetyl-L-homoserine + Hydrogen sulfide <=> L-Homocysteine + Acetate (R01287, EC 2.5.1.49). Catalysed by O-acetylhomoserine (thiol)-lyase: CEQ07_00035, CEQ07_08310.
* Acyl-[acyl-carrier protein] <=> trans-2,3-Dehydroacyl-[acyl-carrier protein]. Acyl-[acyl-carrier protein] + NADP+ <=> trans-2,3-Dehydroacyl-[acyl-carrier protein] + NADPH + H+ (R01404, EC 1.3.1.10). Catalysed by enoyl-[acyl-carrier protein] reductase I: CEQ07_02455, CEQ07_10805.
* 5-Methylcytosine <=> Thymine. 5-Methylcytosine + H2O <=> Thymine + Ammonia (R01411, EC 3.5.4.1). Catalysed by cytosine/creatinine deaminase: CEQ07_02320.
* Cob(I)alamin <=> Cobamide coenzyme. ATP + Cob(I)alamin <=> Triphosphate + Cobamide coenzyme (R01492, EC 2.5.1.17). Catalysed by cob(I)alamin adenosyltransferase: CEQ07_01440.
* Deoxycytidine <=> dCMP. dCMP + H2O <=> Deoxycytidine + Orthophosphate (R01664, EC 3.1.3.5). Catalysed by 5'/3'-nucleotidase: CEQ07_06770.
* Pyridoxal <=> Pyridoxamine. Pyridoxamine + H2O + Oxygen <=> Pyridoxal + Ammonia + Hydrogen peroxide (R01710, EC 1.4.3.5). Catalysed by pyridoxamine 5'-phosphate oxidase: pdxH.
* Pyridoxal <=> Pyridoxine. Pyridoxine + Oxygen <=> Pyridoxal + Hydrogen peroxide (R01711, EC 1.4.3.5). Catalysed by pyridoxamine 5'-phosphate oxidase: pdxH.
* (R)-S-Lactoylglutathione <=> (R)-Lactate. (R)-S-Lactoylglutathione + H2O <=> Glutathione + (R)-Lactate (R01736, EC 3.1.2.6). Catalysed by hydroxyacylglutathione hydrolase: gloB (CEQ07_02445).
* 2-Keto-D-gluconic acid <=> D-Gluconic acid. D-Gluconic acid + FAD <=> 2-Keto-D-gluconic acid + FADH2 (R01741, EC 1.1.99.3). Catalysed by gluconate 2-dehydrogenase alpha chain: CEQ07_03270; gluconate 2-dehydrogenase gamma chain: CEQ07_03275.
* O-Acetyl-L-homoserine <=> L-Homoserine. Acetyl-CoA + L-Homoserine <=> CoA + O-Acetyl-L-homoserine (R01776, EC 2.3.1.31). Catalysed by homoserine O-acetyltransferase/O-succinyltransferase: CEQ07_00665.
* O-Acetyl-L-homoserine <=> L-Homocysteine. O-Acetyl-L-homoserine + Thiosulfate + Thioredoxin + H+ <=> L-Homocysteine + Sulfite + Thioredoxin disulfide + Acetate (R02026). Catalysed by O-acetylhomoserine (thiol)-lyase: CEQ07_00035, CEQ07_08310.
* Nicotinamide-beta-riboside <=> Nicotinamide D-ribonucleotide. Nicotinamide D-ribonucleotide + H2O <=> Nicotinamide-beta-riboside + Orthophosphate (R02323, EC 3.1.3.5). Catalysed by 5'/3'-nucleotidase: CEQ07_06770.
* Nicotinamide D-ribonucleotide <=> NAD+. ATP + Nicotinamide D-ribonucleotide <=> Diphosphate + NAD+ (R00137, EC 2.7.7.18). Catalysed by nicotinate-nucleotide adenylyltransferase: nadD.
* Nicotinamide D-ribonucleotide <=> Nicotinate D-ribonucleotide. Nicotinamide D-ribonucleotide + H2O <=> Nicotinate D-ribonucleotide + Ammonia (R02322, EC 3.5.1.42). Catalysed by nicotinamide-nucleotide amidase: CEQ07_09585.
* Deoxyuridine <=> dUMP. dUMP + H2O <=> Deoxyuridine + Orthophosphate (R02102, EC 3.1.3.5). Catalysed by 5'/3'-nucleotidase: CEQ07_06770.
* (R)-S-Lactoylglutathione <=> Methylglyoxal. (R)-S-Lactoylglutathione <=> Glutathione + Methylglyoxal (R02530, EC 4.4.1.5). Catalysed by lactoylglutathione lyase: gloA (CEQ07_03060), CEQ07_08205.
* beta-D-Fructose 6-phosphate <=> alpha-D-Glucose 6-phosphate. alpha-D-Glucose 6-phosphate <=> beta-D-Fructose 6-phosphate (R02740, EC 5.3.1.9). Catalysed by glucose-6-phosphate isomerase: CEQ07_00430.
* 3-Oxoacyl-[acyl-carrier protein] <=> (3R)-3-Hydroxyacyl-[acyl-carrier protein]. (3R)-3-Hydroxyacyl-[acyl-carrier protein] + NADP+ <=> 3-Oxoacyl-[acyl-carrier protein] + NADPH + H+ (R02767, EC 1.1.1.100). Catalysed by 3-oxoacyl-[acyl-carrier protein] reductase: fabG, CEQ07_11060.
* (3R)-3-Hydroxyacyl-[acyl-carrier protein] <=> trans-2,3-Dehydroacyl-[acyl-carrier protein]. (3R)-3-Hydroxyacyl-[acyl-carrier protein] <=> trans-2,3-Dehydroacyl-[acyl-carrier protein] + H2O (R10208, EC 4.2.1.59). Catalysed by 3-hydroxyacyl-[acyl-carrier-protein] dehydratase: fabZ.
* UDP-N-acetylmuramoyl-L-alanine <=> UDP-N-acetylmuramoyl-L-alanyl-D-glutamate. ATP + UDP-N-acetylmuramoyl-L-alanine + D-Glutamate <=> ADP + Orthophosphate + UDP-N-acetylmuramoyl-L-alanyl-D-glutamate (R02783, EC 6.3.2.9). Catalysed by UDP-N-acetylmuramoylalanine--D-glutamate ligase: CEQ07_02255.
* UDPMurNAc(oyl-L-Ala-D-gamma-Glu-L-Lys-D-Ala-D-Ala) <=> MurAc(oyl-L-Ala-D-gamma-Glu-L-Lys-D-Ala-D-Ala)-diphospho-undecaprenol. UDPMurNAc(oyl-L-Ala-D-gamma-Glu-L-Lys-D-Ala-D-Ala) + di-trans,poly-cis-Undecaprenyl phosphate <=> UMP + MurAc(oyl-L-Ala-D-gamma-Glu-L-Lys-D-Ala-D-Ala)-diphospho-undecaprenol (R05629, EC 2.7.8.13). Catalysed by phospho-N-acetylmuramoyl-pentapeptide-transferase: CEQ07_02250.
* MurAc(oyl-L-Ala-D-gamma-Glu-L-Lys-D-Ala-D-Ala)-diphospho-undecaprenol <=> Undecaprenyl-diphospho-N-acetylmuramoyl-(N-acetylglucosamine)-L-alanyl-gamma-D-glutamyl-L-lysyl-D-alanyl-D-alanine. MurAc(oyl-L-Ala-D-gamma-Glu-L-Lys-D-Ala-D-Ala)-diphospho-undecaprenol + UDP-N-acetyl-alpha-D-glucosamine <=> Undecaprenyl-diphospho-N-acetylmuramoyl-(N-acetylglucosamine)-L-alanyl-gamma-D-glutamyl-L-lysyl-D-alanyl-D-alanine + UDP (R05662, EC 2.4.1.227). Catalysed by UDP-N-acetylglucosamine--N-acetylmuramyl-(pentapeptide) pyrophosphoryl-undecaprenol N-acetylglucosamine transferase: murG.
* XTP <=> Xanthosine 5'-phosphate. XTP + H2O <=> Xanthosine 5'-phosphate + Diphosphate (R02720, EC 3.6.1.66). Catalysed by XTP/dITP diphosphohydrolase: rdgB.
* Pantetheine <=> Pantetheine 4'-phosphate. ATP + Pantetheine <=> ADP + Pantetheine 4'-phosphate (R02971, EC 2.7.1.33). Catalysed by type III pantothenate kinase: CEQ07_10180.
* UDP-N-acetylmuramoyl-L-alanine <=> UDP-N-acetylmuramate. ATP + UDP-N-acetylmuramate + L-Alanine <=> ADP + Orthophosphate + UDP-N-acetylmuramoyl-L-alanine (R03193, EC 6.3.2.8). Catalysed by UDP-N-acetylmuramate--alanine ligase: CEQ07_02270.
* 3'-AMP <=> Adenosine. 3'-AMP + H2O <=> Adenosine + Orthophosphate (R01562, EC 3.1.3.6). Catalysed by 5'/3'-nucleotidase: CEQ07_06770.
* 3'-UMP <=> Uridine. 3'-UMP + H2O <=> Uridine + Orthophosphate (R01877, EC 3.1.3.6). Catalysed by 5'/3'-nucleotidase: CEQ07_06770.
* Carbamate <=> Carbamoyl phosphate. ATP + Carbamate <=> ADP + Carbamoyl phosphate (R01395, EC 6.3.5.5). Catalysed by carbamoyl-phosphate synthase large subunit: carB; carbamoyl-phosphate synthase small subunit: CEQ07_03240.
* Hydrogen selenide <=> Selenophosphoric acid. ATP + Hydrogen selenide + H2O <=> AMP + Selenophosphoric acid + Orthophosphate (R03595, EC 2.7.9.3). Catalysed by selenide, water dikinase: CEQ07_06080.
* Selenophosphoric acid <=> L-Selenocysteinyl-tRNA(Sec). L-Seryl-tRNA(Sec) + Selenophosphoric acid <=> L-Selenocysteinyl-tRNA(Sec) + Orthophosphate (R08219, EC 2.9.1.1). Catalysed by L-seryl-tRNA(Ser) seleniumtransferase: CEQ07_06095.
* Glutaminyl-tRNA <=> L-Glutamine. ATP + L-Glutamine + tRNA(Gln) <=> AMP + Diphosphate + Glutaminyl-tRNA (R03652, EC 6.1.1.18). Catalysed by glutaminyl-tRNA synthetase: CEQ07_03025.
* Glutaminyl-tRNA <=> L-Glutamyl-tRNA(Gln). Glutaminyl-tRNA + L-Glutamate + Orthophosphate + ADP <=> L-Glutamyl-tRNA(Gln) + L-Glutamine + ATP + H2O (R03905, EC 6.3.5.7). Catalysed by aspartyl-tRNA(Asn)/glutamyl-tRNA(Gln) amidotransferase subunit A: CEQ07_07995; aspartyl-tRNA(Asn)/glutamyl-tRNA(Gln) amidotransferase subunit B: gatB (CEQ07_01725); aspartyl-tRNA(Asn)/glutamyl-tRNA(Gln) amidotransferase subunit C: CEQ07_01735.
* 3'-CMP <=> Cytidine. 3'-CMP + H2O <=> Cytidine + Orthophosphate (R02370, EC 3.1.3.6). Catalysed by 5'/3'-nucleotidase: CEQ07_06770.
* 3-Hydroxyisovaleryl-CoA <=> 3-Methylcrotonyl-CoA. 3-Hydroxyisovaleryl-CoA <=> 3-Methylcrotonyl-CoA + H2O (R04137, EC 4.2.1.17). Catalysed by 3-hydroxyacyl-CoA dehydrogenase / enoyl-CoA hydratase / 3-hydroxybutyryl-CoA epimerase / enoyl-CoA isomerase: CEQ07_00290.
* (2S,3S)-3-Hydroxy-2-methylbutanoyl-CoA <=> 2-Methylacetoacetyl-CoA. (2S,3S)-3-Hydroxy-2-methylbutanoyl-CoA + NAD+ <=> 2-Methylacetoacetyl-CoA + NADH + H+ (R04203, EC 1.1.1.35). Catalysed by 3-hydroxyacyl-CoA dehydrogenase / enoyl-CoA hydratase / 3-hydroxybutyryl-CoA epimerase / enoyl-CoA isomerase: CEQ07_00290.
* (2S,3S)-3-Hydroxy-2-methylbutanoyl-CoA <=> 2-Methylbut-2-enoyl-CoA. (2S,3S)-3-Hydroxy-2-methylbutanoyl-CoA <=> 2-Methylbut-2-enoyl-CoA + H2O (R04204, EC 4.2.1.17). Catalysed by 3-hydroxyacyl-CoA dehydrogenase / enoyl-CoA hydratase / 3-hydroxybutyryl-CoA epimerase / enoyl-CoA isomerase: CEQ07_00290.
* 2-Methylbut-2-enoyl-CoA <=> (S)-2-Methylbutanoyl-CoA. (S)-2-Methylbutanoyl-CoA + Acceptor <=> 2-Methylbut-2-enoyl-CoA + Reduced acceptor (R03172, EC 1.3.8.7). Catalysed by acyl-CoA dehydrogenase: CEQ07_10780, CEQ07_11020, CEQ07_11355.
* L-Selenocystathionine <=> Selenohomocysteine. L-Selenocystathionine + H2O <=> Selenohomocysteine + Ammonia + Pyruvate (R04941, EC 4.4.1.13). Catalysed by cysteine-S-conjugate beta-lyase: CEQ07_11615.
* Selenohomocysteine <=> L-Selenomethionine. Selenohomocysteine + 5-Methyltetrahydropteroyltri-L-glutamate <=> L-Selenomethionine + Tetrahydropteroyltri-L-glutamate (R09365, EC 2.1.1.13, 2.1.1.14). Catalysed by 5-methyltetrahydrofolate--homocysteine methyltransferase: CEQ07_02150; 5-methyltetrahydropteroyltriglutamate--homocysteine methyltransferase: CEQ07_06275.
* L-Selenomethionine <=> Selenomethionyl-tRNA(Met). ATP + L-Selenomethionine + tRNA(Met) <=> AMP + Diphosphate + Selenomethionyl-tRNA(Met) (R04773, EC 6.1.1.10). Catalysed by methionyl-tRNA synthetase: metG (CEQ07_00840).
* Guanosine 3'-phosphate <=> Guanosine. Guanosine 3'-phosphate + H2O <=> Guanosine + Orthophosphate (R02148, EC 3.1.3.6). Catalysed by 5'/3'-nucleotidase: CEQ07_06770.
* trans-3-Chloroallyl aldehyde <=> trans-3-Chloro-2-propene-1-ol. trans-3-Chloro-2-propene-1-ol + NAD+ <=> trans-3-Chloroallyl aldehyde + NADH + H+ (R05233, EC 1.1.1.1). Catalysed by S-(hydroxymethyl)glutathione dehydrogenase / alcohol dehydrogenase: CEQ07_08630; alcohol dehydrogenase: CEQ07_11495.
* cis-3-Chloroallyl aldehyde <=> cis-3-Chloro-2-propene-1-ol. cis-3-Chloro-2-propene-1-ol + NAD+ <=> cis-3-Chloroallyl aldehyde + NADH + H+ (R05234, EC 1.1.1.1). Catalysed by S-(hydroxymethyl)glutathione dehydrogenase / alcohol dehydrogenase: CEQ07_08630; alcohol dehydrogenase: CEQ07_11495.
* 2-Fluorobenzoate <=> 2-Fluorocyclohexadiene-cis,cis-1,2-diol-1-carboxylate. 2-Fluorobenzoate + NADH + H+ + Oxygen <=> 2-Fluorocyclohexadiene-cis,cis-1,2-diol-1-carboxylate + NAD+ (R08100, EC 1.14.12.10). Catalysed by benzoate/toluate 1,2-dioxygenase subunit alpha: CEQ07_11080; benzoate/toluate 1,2-dioxygenase subunit beta: benB; benzoate/toluate 1,2-dioxygenase reductase component: CEQ07_11090.
* 3-Fluorobenzoate <=> 5-Fluorocyclohexadiene-cis,cis-1,2-diol-1-carboxylate. 3-Fluorobenzoate + NADH + H+ + Oxygen <=> 5-Fluorocyclohexadiene-cis,cis-1,2-diol-1-carboxylate + NAD+ (R08109, EC 1.14.12.10). Catalysed by benzoate/toluate 1,2-dioxygenase subunit alpha: CEQ07_11080; benzoate/toluate 1,2-dioxygenase subunit beta: benB; benzoate/toluate 1,2-dioxygenase reductase component: CEQ07_11090.
* 5-Fluorocyclohexadiene-cis,cis-1,2-diol-1-carboxylate <=> 4-Fluorocatechol. 5-Fluorocyclohexadiene-cis,cis-1,2-diol-1-carboxylate + NAD+ <=> 4-Fluorocatechol + NADH + CO2 + H+ (R08112, EC 1.3.1.25). Catalysed by dihydroxycyclohexadiene carboxylate dehydrogenase: CEQ07_11095.
* 4-Fluorocatechol <=> 3-Fluoro-cis,cis-muconate. 4-Fluorocatechol + Oxygen <=> 3-Fluoro-cis,cis-muconate (R08115, EC 1.13.11.1). Catalysed by catechol 1,2-dioxygenase: catA.
* 3-Fluoro-cis,cis-muconate <=> 4-Fluoromuconolactone (R08116, EC 5.5.1.1). Catalysed by muconate cycloisomerase: CEQ07_11070.
* 4-Fluorobenzoate <=> 4-Fluorocyclohexadiene-cis,cis-1,2-diol-1-carboxylate. 4-Fluorobenzoate + NADH + H+ + Oxygen <=> 4-Fluorocyclohexadiene-cis,cis-1,2-diol-1-carboxylate + NAD+ (R08110, EC 1.14.12.10). Catalysed by benzoate/toluate 1,2-dioxygenase subunit alpha: CEQ07_11080; benzoate/toluate 1,2-dioxygenase subunit beta: benB; benzoate/toluate 1,2-dioxygenase reductase component: CEQ07_11090.
* 4-Fluorocyclohexadiene-cis,cis-1,2-diol-1-carboxylate <=> 4-Fluorocatechol. 4-Fluorocyclohexadiene-cis,cis-1,2-diol-1-carboxylate + NAD+ <=> 4-Fluorocatechol + NADH + CO2 + H+ (R08113, EC 1.3.1.25). Catalysed by dihydroxycyclohexadiene carboxylate dehydrogenase: CEQ07_11095.
* L-Allothreonine <=> L-2-Amino-3-oxobutanoic acid. L-Allothreonine + NADP+ <=> L-2-Amino-3-oxobutanoic acid + NADPH + H+ (R10851, EC 1.1.1.381). Catalysed by 3-hydroxy acid dehydrogenase / malonic semialdehyde reductase: CEQ07_10220.
* (S)-2-Aminobutanoate <=> gamma-L-Glutamyl-L-2-aminobutyrate. ATP + L-Glutamate + (S)-2-Aminobutanoate <=> ADP + Orthophosphate + gamma-L-Glutamyl-L-2-aminobutyrate (R10993, EC 6.3.2.2). Catalysed by glutamate---cysteine ligase: CEQ07_00655.
* gamma-L-Glutamyl-L-2-aminobutyrate <=> Ophthalmate. ATP + gamma-L-Glutamyl-L-2-aminobutyrate + Glycine <=> ADP + Orthophosphate + Ophthalmate (R10994, EC 6.3.2.3). Catalysed by glutathione synthase: CEQ07_06435.
* H. pylori KDO2-lipid IVA <=> Stearoyl-KDO2-lipid IVA. Octadecanoyl-[acyl-carrier protein] + H. pylori KDO2-lipid IVA <=> Stearoyl-KDO2-lipid IVA + Acyl-carrier protein (R12193, EC 2.3.1.-). Catalysed by Kdo2-lipid IVA lauroyltransferase/acyltransferase: CEQ07_01815.
* Acyl-[acyl-carrier protein] <=> Acyl phosphate. Acyl-[acyl-carrier protein] + Orthophosphate <=> Acyl phosphate + Acyl-carrier protein (R12240, EC 2.3.1.274). Catalysed by phosphate acyltransferase: CEQ07_08965.
* Acyl-[acyl-carrier protein] + Malonyl-[acyl-carrier protein] <=> 3-Oxoacyl-[acyl-carrier protein] + CO2 + Acyl-carrier protein (R02768, EC 2.3.1.179). Catalysed by 3-oxoacyl-[acyl-carrier-protein] synthase II: fabF.

Other genes on the map:
* ccoN (CEQ07_07110): cytochrome-c oxidase, cbb3-type subunit I [K00404; EC 7.1.1.9]
* ccoO (CEQ07_07105): cytochrome-c oxidase, cbb3-type subunit II [K00405]
* ccoP (CEQ07_07095): cytochrome-c oxidase, cbb3-type subunit III [K00406]
* CEQ07_07100: CcoQ/FixQ family Cbb3-type cytochrome c oxidase assembly chaperone [K00407]
* petA (CEQ07_10345): ubiquinol-cytochrome c reductase iron-sulfur subunit [K00411; EC 7.1.1.8]
* CEQ07_10340: cytochrome b [K00412]
* CEQ07_10335: cytochrome c1 [K00413]
* CEQ07_00010: cytochrome bd-I oxidase subunit CydX [K00424; EC 7.1.1.7]
* CEQ07_01620: F0F1 ATP synthase subunit alpha [K02111; EC 7.1.2.2, 7.2.2.1]
* atpD (CEQ07_01630): F0F1 ATP synthase subunit beta [K02112; EC 7.1.2.2, 7.2.2.1]
* CEQ07_01615: F0F1 ATP synthase subunit delta [K02113]
* CEQ07_01635: F0F1 ATP synthase subunit epsilon [K02114]
* CEQ07_01625: F0F1 ATP synthase subunit gamma [K02115]
* nagB (CEQ07_08780): glucosamine-6-phosphate deaminase [K02564; EC 3.5.99.6]
* waaC (CEQ07_10195): lipopolysaccharide heptosyltransferase I [K02841; EC 2.4.99.23]
* CEQ07_04085: heptosyltransferase [K02843; EC 2.4.99.24]
* CEQ07_00400: O-antigen ligase family protein [K02847; EC 2.4.99.26]
* torC (CEQ07_07965): pentaheme c-type cytochrome TorC [K03532]
* CEQ07_07955: molecular chaperone TorD [K03533]
* CEQ07_02240: cell division protein [K03587; EC 3.4.16.4]
* CEQ07_00295: penicillin-binding protein [K05366; EC 2.4.99.28, 3.4.16.4]
* pbpC (CEQ07_09065): penicillin-binding protein 1C [K05367; EC 2.4.99.28]
* mrdA (CEQ07_01755): penicillin-binding protein 2 [K05515; EC 3.4.16.4]
* CEQ07_10170: peptidase [K07258; EC 3.4.16.4]

Modules complete in this genome:
* Lysine biosynthesis, DAP dehydrogenase pathway, aspartate => lysine (M00526)
* Serine biosynthesis, glycerate-3P => serine (M00020)
* Tryptophan biosynthesis, chorismate => tryptophan (M00023)
* Phenylalanine biosynthesis, chorismate => phenylpyruvate => phenylalanine (M00024)
* Tyrosine biosynthesis, chorismate => HPP => tyrosine (M00025)
* Ornithine biosynthesis, glutamate => ornithine (M00028)
* De novo purine biosynthesis, PRPP + glutamine => IMP (M00048)
* Adenine ribonucleotide biosynthesis, IMP => ADP,ATP (M00049)
* Guanine ribonucleotide biosynthesis, IMP => GDP,GTP (M00050)
* Pyrimidine ribonucleotide biosynthesis, UMP => UDP/UTP,CDP/CTP (M00052)
* Cytochrome c oxidase, cbb3-type (M00156)
* Deoxyribonucleotide biosynthesis, ADP/GDP/CDP/UDP => dATP/dGTP/dCTP/dUTP (M00053)
* beta-Oxidation, acyl-CoA synthesis (M00086)
* CMP-KDO biosynthesis, ribulose-5P => CMP-KDO (M00063)
* ADP-LDmanHep biosynthesis, sedoheptulose-7P => ADP-LDmanHep (M00064)
* Cytochrome bd ubiquinol oxidase (M00153)
* NADH:quinone oxidoreductase, prokaryotes (M00144)
* Succinate dehydrogenase, prokaryotes (M00149)
* Citrate cycle, first carbon oxidation, oxaloacetate => 2-oxoglutarate (M00010)
* Citrate cycle, second carbon oxidation, 2-oxoglutarate => oxaloacetate (M00011)
* Glyoxylate cycle (M00012)
* PRPP biosynthesis, ribose-5P => PRPP (M00005)
* NAD biosynthesis, aspartate => quinolinate => NAD (M00115)
* Glutathione biosynthesis, glutamate => glutathione (M00118)
* Pentose phosphate pathway, non-oxidative phase, fructose-6P => ribose-5P (M00007)
* Citrate cycle (TCA cycle, Krebs cycle) (M00009)
* Proline biosynthesis, glutamate => proline (M00015)
* Threonine biosynthesis, aspartate => homoserine => threonine (M00018)
* Coenzyme A biosynthesis, pantothenate => CoA (M00120)
* Heme biosynthesis, plants and bacteria, glutamate => heme (M00121)
* Biotin biosynthesis, pimeloyl-ACP/CoA => biotin (M00123)
* Cytochrome bc1 complex respiratory unit (M00151)
* Benzoate degradation, benzoate => catechol / methylbenzoate => methylcatechol (M00551)
* Catechol ortho-cleavage, catechol => 3-oxoadipate (M00568)
* F-type ATPase, prokaryotes and chloroplasts (M00157)
* Leucine biosynthesis, 2-oxoisovalerate => 2-oxoisocaproate (M00432)
* Fatty acid biosynthesis, initiation (M00082)
* Fatty acid biosynthesis, elongation (M00083)
* CAM (Crassulacean acid metabolism), dark (M00168)
* Pyruvate oxidation, pyruvate => acetyl-CoA (M00307)
* beta-Oxidation (M00087)
* Phosphatidylethanolamine (PE) biosynthesis, PA => PS => PE (M00093)
* Arginine biosynthesis, ornithine => arginine (M00844)
* Siroheme biosynthesis, glutamyl-tRNA => siroheme (M00846)
* Lipoic acid biosynthesis, plants and bacteria, octanoyl-ACP => dihydrolipoyl-E2/H (M00881)
* Molybdenum cofactor biosynthesis, GTP => molybdenum cofactor (M00880)
* Pyrimidine deoxyribonucleotide biosynthesis, UDP => dTTP (M00938)
* Proline degradation, proline => glutamate (M00970)
* UDP-GlcNAc biosynthesis, prokaryotes, Fru-6P => UDP-GlcNAc (M00909)
* UDP-MurNAc biosynthesis, Fru-6P => UDP-MurNAc (M00995)
* UDP-GalNAcA biosynthesis, UDP-GlcNAc => UDP-GalNAcA (M01036)
* UDP-ManNAcA biosynthesis, UDP-GlcNAc => UDP-ManNAcA (M01014)
* UDP-MurNAc biosynthesis, anhMurNAc => UDP-MurNAc (M00996)
* Methylcitrate cycle (M00982)
